A KEGG organism pathway
Organism: Burkholderia mallei 23344 (Prokaryotes > Bacteria > Betaproteobacteria > Burkholderia)
Derived from the reference map by orthology, which does not show that the pathway is active here.

Reaction sequence 1:
1. Phosphoenolpyruvate + D-Erythrose 4-phosphate => 2-Dehydro-3-deoxy-D-arabino-heptonate 7-phosphate. Phosphoenolpyruvate + D-Erythrose 4-phosphate + H2O <=> 2-Dehydro-3-deoxy-D-arabino-heptonate 7-phosphate + Orthophosphate (R01826, EC 2.5.1.54). Catalysed by 3-deoxy-7-phosphoheptulonate synthase: DM55_1445, DM55_4540.
2. 2-Dehydro-3-deoxy-D-arabino-heptonate 7-phosphate => 3-Dehydroquinate. 2-Dehydro-3-deoxy-D-arabino-heptonate 7-phosphate <=> 3-Dehydroquinate + Orthophosphate (R03083, EC 4.2.3.4). Catalysed by 3-dehydroquinate synthase: aroB (DM55_1261).
3. 3-Dehydroquinate <=> 3-Dehydroshikimate. 3-Dehydroquinate <=> 3-Dehydroshikimate + H2O (R03084, EC 4.2.1.10). Catalysed by 3-dehydroquinate dehydratase II: aroQ (DM55_692).
4. 3-Dehydroshikimate <=> Shikimate. Shikimate + NADP+ <=> 3-Dehydroshikimate + NADPH + H+ (R02413, EC 1.1.1.25). Catalysed by shikimate dehydrogenase: aroE (DM55_686).
5. Shikimate => Shikimate 3-phosphate. ATP + Shikimate <=> ADP + Shikimate 3-phosphate (R02412, EC 2.7.1.71). Catalysed by shikimate kinase: DM55_1262.
6. Shikimate 3-phosphate <=> 5-O-(1-Carboxyvinyl)-3-phosphoshikimate. Phosphoenolpyruvate + Shikimate 3-phosphate <=> Orthophosphate + 5-O-(1-Carboxyvinyl)-3-phosphoshikimate (R03460, EC 2.5.1.19). Catalysed by 3-phosphoshikimate 1-carboxyvinyltransferase: aroA (DM55_1636), DM55_1637, aroA (DM55_1830).
7. 5-O-(1-Carboxyvinyl)-3-phosphoshikimate => Chorismate. 5-O-(1-Carboxyvinyl)-3-phosphoshikimate <=> Chorismate + Orthophosphate (R01714, EC 4.2.3.5). Catalysed by chorismate synthase: aroC (DM55_2163).

Reaction sequence 2:
1. Chorismate => Anthranilate. Chorismate + Ammonia <=> Anthranilate + Pyruvate + H2O (R00985, EC 4.1.3.27). Catalysed by anthranilate synthase component I: trpE (DM55_4114); anthranilate synthase component II: DM55_4113. Alternatively: Chorismate + L-Glutamine <=> Anthranilate + Pyruvate + L-Glutamate (R00986, EC 4.1.3.27). Catalysed by anthranilate synthase component I: trpE; anthranilate synthase component II: DM55_4113.
2. Anthranilate <=> N-(5-Phospho-D-ribosyl)anthranilate. N-(5-Phospho-D-ribosyl)anthranilate + Diphosphate <=> Anthranilate + 5-Phospho-alpha-D-ribose 1-diphosphate (R01073, EC 2.4.2.18). Catalysed by anthranilate phosphoribosyltransferase: trpD (DM55_4112).
3. N-(5-Phospho-D-ribosyl)anthranilate <=> 1-(2-Carboxyphenylamino)-1-deoxy-D-ribulose 5-phosphate (R03509, EC 5.3.1.24). Catalysed by phosphoribosylanthranilate isomerase: DM55_3299.
4. 1-(2-Carboxyphenylamino)-1-deoxy-D-ribulose 5-phosphate <=> Indoleglycerol phosphate. 1-(2-Carboxyphenylamino)-1-deoxy-D-ribulose 5-phosphate <=> Indoleglycerol phosphate + CO2 + H2O (R03508, EC 4.1.1.48). Catalysed by indole-3-glycerol phosphate synthase: DM55_4111.
5. Indoleglycerol phosphate <=> L-Tryptophan. L-Serine + Indoleglycerol phosphate <=> L-Tryptophan + D-Glyceraldehyde 3-phosphate + H2O (R02722, EC 4.2.1.20). Catalysed by tryptophan synthase alpha chain: trpA (DM55_3296); tryptophan synthase beta chain: trpB (DM55_3298).

Reaction sequence 3:
1. Chorismate <=> Prephenate (R01715, EC 5.4.99.5). Catalysed by chorismate mutase: DM55_1788; chorismate mutase / prephenate dehydratase: pheA (DM55_1829).
2. Prephenate => Phenylpyruvate. Prephenate <=> Phenylpyruvate + H2O + CO2 (R01373, EC 4.2.1.51, 4.2.1.91). Catalysed by cyclohexadienyl dehydratase: pheC (DM55_995); chorismate mutase / prephenate dehydratase: pheA.
3. Phenylpyruvate <=> L-Phenylalanine. L-Phenylalanine + 2-Oxoglutarate <=> Phenylpyruvate + L-Glutamate (R00694, EC 2.6.1.57, 2.6.1.9). Catalysed by histidinol-phosphate aminotransferase: hisC (DM55_1072), hisC (DM55_1231); aromatic-amino-acid transaminase: DM55_4139, tyrB (DM55_4765).

Further reactions:
3-(4-Hydroxyphenyl)pyruvate <=> L-Tyrosine. L-Tyrosine + 2-Oxoglutarate <=> 3-(4-Hydroxyphenyl)pyruvate + L-Glutamate (R00734, EC 2.6.1.57, 2.6.1.9). Catalysed by histidinol-phosphate aminotransferase: hisC; aromatic-amino-acid transaminase: DM55_4139, tyrB.
Prephenate => L-Arogenate. Oxaloacetate + L-Arogenate <=> L-Aspartate + Prephenate (R01731, EC 2.6.1.57). Catalysed by aromatic-amino-acid transaminase: DM55_4139, tyrB.
L-Arogenate => L-Phenylalanine. L-Arogenate <=> L-Phenylalanine + H2O + CO2 (R00691, EC 4.2.1.51, 4.2.1.91). Catalysed by cyclohexadienyl dehydratase: pheC; chorismate mutase / prephenate dehydratase: pheA.
Indoleglycerol phosphate <=> Indole. Indoleglycerol phosphate <=> Indole + D-Glyceraldehyde 3-phosphate (R02340, EC 4.2.1.20). Catalysed by tryptophan synthase alpha chain: trpA; tryptophan synthase beta chain: trpB.
Indole => L-Tryptophan. L-Serine + Indole <=> L-Tryptophan + H2O (R00674, EC 4.2.1.20). Catalysed by tryptophan synthase alpha chain: trpA; tryptophan synthase beta chain: trpB.
L-Phenylalanine => L-Tyrosine. Tetrahydrobiopterin + L-Phenylalanine + Oxygen <=> Dihydrobiopterin + L-Tyrosine + H2O (R01795, EC 1.14.16.1). Catalysed by phenylalanine-4-hydroxylase: phhA (DM55_963).

This pathway is Phenylalanine, tyrosine and tryptophan biosynthesis - Burkholderia mallei 23344.
KEGG pathway bmal00400
Class: Metabolism > Amino acid metabolism

Modules complete in this genome:
Shikimate pathway, phosphoenolpyruvate + erythrose-4P => chorismate (M00022)
Tryptophan biosynthesis, chorismate => tryptophan (M00023)
Phenylalanine biosynthesis, chorismate => phenylpyruvate => phenylalanine (M00024)
